NT5076 (franciscozorrilla/melanie_screen_GEMs): Tyrosine, Tryptophan, and Phenylalanine Metabolism
Organism: an organism or community that the file does not name
22 reactions and 19 genes.
The model file names no subsystems; reactions are grouped by the subsystem or pathway that their identifiers have in BiGG, VMH, KEGG or MetaCyc, so a group may be only a fragment of its pathway.

reaction | equation | compartment | EC | gene rule | PMID
3-deoxy-D-arabino-heptulosonate 7-phosphate synthetase | D-Erythrose 4-phosphate + H2O + Phosphoenolpyruvate -> 2-Dehydro-3-deoxy-D-arabino-heptonate 7-phosphate + Phosphate | cytosol | 2.5.1.54 | NZ_AAXA02000011_1_63 or NZ_AAXA02000015_1_265 | -
3-dehydroquinate synthase | 2-Dehydro-3-deoxy-D-arabino-heptonate 7-phosphate -> 3-Dehydroquinate + Phosphate | cytosol | 4.2.3.4 | NZ_AAXA02000010_1_131 or NZ_AAXA02000011_1_62 | -
3-dehydroquinate dehydratase, irreversible | 3-Dehydroquinate -> 3-Dehydroshikimate + H2O | cytosol | 4.2.1.10 | NZ_AAXA02000014_1_1 | -
Shikimate dehydrogenase | 3-Dehydroshikimate + H+ + NADPH <-> NADP+ + Shikimate | cytosol | 1.1.1.282 | NZ_AAXA02000009_1_120 | -
Shikimate kinase | ATP + Shikimate -> ADP + H+ + Shikimate 5-phosphate | cytosol | 2.7.1.71 | NZ_AAXA02000010_1_131 or NZ_AAXA02000011_1_92 | -
3-phosphoshikimate 1-carboxyvinyltransferase | Phosphoenolpyruvate + Shikimate 5-phosphate <-> 5-O-(1-Carboxyvinyl)-3-phosphoshikimate + Phosphate | cytosol | 2.5.1.19 | NZ_AAXA02000015_1_119 | -
Chorismate synthase | 5-O-(1-Carboxyvinyl)-3-phosphoshikimate -> Chorismate + Phosphate | cytosol | 4.2.3.5 | NZ_AAXA02000009_1_64 | -
Anthranilate synthase | Chorismate + L-Glutamine -> Anthranilate + L-Glutamate + H+ + Pyruvate | cytosol | 4.1.3.27 | NZ_AAXA02000012_1_50 | -
Anthranilate phosphoribosyltransferase | Anthranilate + 5-Phospho-alpha-D-ribose 1-diphosphate -> Diphosphate + N-(5-Phospho-D-ribosyl)anthranilate | cytosol | 2.4.2.18 | NZ_AAXA02000012_1_50 | -
Phosphoribosylanthranilate isomerase (irreversible) | N-(5-Phospho-D-ribosyl)anthranilate -> 1-(2-Carboxyphenylamino)-1-deoxy-D-ribulose 5-phosphate | cytosol | 5.3.1.24 | - | -
Indole-3-glycerol-phosphate synthase | 1-(2-Carboxyphenylamino)-1-deoxy-D-ribulose 5-phosphate + H+ -> C'-(3-Indolyl)-glycerol 3-phosphate + CO2 + H2O | cytosol | 4.1.1.48 | - | -
Tryptophan synthase (indoleglycerol phosphate) | C'-(3-Indolyl)-glycerol 3-phosphate + L-Serine -> Glyceraldehyde 3-phosphate + H2O + L-Tryptophan | cytosol | 4.2.1.20 | NZ_AAXA02000012_1_49 | -
Tryptophan synthase (indoleglycerol phosphate) | C'-(3-Indolyl)-glycerol 3-phosphate -> Glyceraldehyde 3-phosphate + Indole | cytosol | 4.2.1.20 | NZ_AAXA02000012_1_49 | -
Phenylalanine transaminase | 2-Oxoglutarate + L-Phenylalanine <-> L-Glutamate + Phenylpyruvate | cytosol | 2.6.1.9 | NZ_AAXA02000010_1_1 or NZ_AAXA02000011_1_73 or NZ_AAXA02000015_1_268 or NZ_AAXA02000015_1_343 | -
Tyrosine transaminase | 2-Oxoglutarate + L-Tyrosine <-> 3-(4-Hydroxyphenyl)pyruvate + L-Glutamate | cytosol | 2.6.1.1, 2.6.1.5, 2.6.1.57 | NZ_AAXA02000011_1_73 or NZ_AAXA02000015_1_268 or NZ_AAXA02000015_1_343 | -
Indolepyruvate ferredoxin oxidoreductase (hydroxyphenylpyvurate) | 3-(4-Hydroxyphenyl)pyruvate + CoA + Ferredoxin (oxidized form 4:2) <-> CO2 + H+ + 4 Hydroxyphenylacetyl CoA C29H42N7O18P3S + Ferredoxin (reduced form 4:2) | cytosol | - | NZ_AAXA02000015_1_19 and NZ_AAXA02000015_1_20 | -
Indolepyruvate ferredoxin oxidoreductase (phenylpyvurate) | CoA + Phenylpyruvate + Ferredoxin (oxidized form 4:2) <-> CO2 + H+ + Phenylacetyl-CoA + Ferredoxin (reduced form 4:2) | cytosol | - | NZ_AAXA02000015_1_19 and NZ_AAXA02000015_1_20 | -
Indolepyruvate ferredoxin oxidoreductase | CoA + Indolepyruvate + Ferredoxin (oxidized form 4:2) <-> CO2 + H+ + Ferredoxin (reduced form 4:2) + S-2-(indol-3-yl)acetyl-CoA | cytosol | - | NZ_AAXA02000015_1_19 and NZ_AAXA02000015_1_20 | -
Chorismate mutase | Chorismate -> Prephenate | cytosol | 5.4.99.5 | NZ_AAXA02000009_1_41 or NZ_AAXA02000011_1_63 | -
Prephenate dehydrogenase | NAD+ + Prephenate -> 3-(4-Hydroxyphenyl)pyruvate + CO2 + NADH | cytosol | 1.3.1.12 | NZ_AAXA02000015_1_118 or NZ_AAXA02000015_1_119 | -
Prephenate dehydratase | H+ + Prephenate -> CO2 + H2O + Phenylpyruvate | cytosol | 4.2.1.91 | NZ_AAXA02000009_1_41 | -
Indole 3 pyruvate decarboxylase | H+ + Indolepyruvate <-> CO2 + Indole 3 acetaldehyde | cytosol | 4.1.1.74 | - | -

Genes: NZ_AAXA02000012_1_50, NZ_AAXA02000009_1_41, NZ_AAXA02000011_1_63, NZ_AAXA02000009_1_64, NZ_AAXA02000015_1_265, NZ_AAXA02000010_1_131, NZ_AAXA02000011_1_62, NZ_AAXA02000014_1_1, NZ_AAXA02000015_1_19, NZ_AAXA02000015_1_20, NZ_AAXA02000010_1_1, NZ_AAXA02000011_1_73, NZ_AAXA02000015_1_268, NZ_AAXA02000015_1_343, NZ_AAXA02000015_1_118, NZ_AAXA02000015_1_119, NZ_AAXA02000009_1_120, NZ_AAXA02000011_1_92, NZ_AAXA02000012_1_49